xanthine and xanthosine salvage in Stanieria cyanosphaera
Subsystem of Stanieria-Cyanosphaera (paromita98/RECONSTRUCTION-OF-GENOME-SCALE-METABOLIC-MODEL), a genome-scale metabolic model of Stanieria cyanosphaera. It holds 13 reactions.

reaction | equation | compartment | EC | gene rule | PMID
rxn01138_c0: Adenosine:phosphate alpha-D-ribosyltransferase | Phosphate + Adenosine <-> Adenine + Ribose 1-phosphate | cytosol | 2.4.2.1 | - | -
rxn01859_c0: Deoxyadenosine:orthophosphate ribosyltransferase | Phosphate + Deoxyadenosine <-> Adenine + deoxyribose-1-phosphate | cytosol | 2.4.2.1 | - | -
rxn01446_c0: Deoxyguanosine:orthophosphate ribosyltransferase | Phosphate + Deoxyguanosine <-> Guanine + deoxyribose-1-phosphate | cytosol | 2.4.2.1 | - | -
rxn00915_c0: GMP:diphosphate 5-phospho-alpha-D-ribosyltransferase | PRPP + Guanine -> PPi + H+ + GMP | cytosol | 2.4.2.7 | - | -
rxn01548_c0: guanosine:phosphate alpha-D-ribosyltransferase | Phosphate + Guanosine <-> Ribose 1-phosphate + Guanine | cytosol | 2.4.2.1 | - | -
rxn01358_c0: inosine:phosphate alpha-D-ribosyltransferase | Phosphate + Inosine <-> Ribose 1-phosphate + HYXN | cytosol | 2.4.2.1 | - | -
rxn01985_c0: Deoxyinosine:orthophosphate ribosyltransferase | Phosphate + Deoxyinosine <-> HYXN + deoxyribose-1-phosphate | cytosol | 2.4.2.1 | - | -
rxn01799_c0: deoxyuridine:orthophosphate 2-deoxy-D-ribosyltransferase | Phosphate + Deoxyuridine <-> Uracil + deoxyribose-1-phosphate | cytosol | 2.4.2.1 | - | -
rxn01684_c0: purine-nucleoside:phosphate ribosyltransferase | Phosphate + Nebularine <-> Ribose 1-phosphate + Purine | cytosol | 2.4.2.1 | - | -
rxn01646_c0: N-Ribosylnicotinamide:orthophosphate ribosyltransferase | Phosphate + N-Ribosylnicotinamide -> H+ + Ribose 1-phosphate + Nicotinamide | cytosol | 2.4.2.1 | - | -
rxn01647_c0: Nicotinate D-ribonucleoside:orthophosphate ribosyltransferase | Phosphate + Nicotinate D-ribonucleoside -> H+ + Ribose 1-phosphate + Niacin | cytosol | 2.4.2.1 | - | -
rxn01649_c0: Xanthosine:orthophosphate ribosyltransferase | Phosphate + Xanthosine -> Ribose 1-phosphate + XAN | cytosol | 2.4.2.1 | - | -
rxn01544_c0: XMP:pyrophosphate phosphoribosyltransferase | PRPP + XAN -> PPi + H+ + XMP | cytosol | 2.4.2.8 | - | -